One subsystem of AGORA2 Bifidobacterium longum subsp longum 1 6B, a genome-scale metabolic model of Bifidobacterium longum subsp longum 1 6B, version 2.01: 14 reactions and 16 genes.

1. 4-amino-5-hydroxymethyl-2-methylpyrimidine synthetase
   5-amino-1-(5-phospho-D-ribosyl)imidazole + Water -> 4-Amino-5-hydroxymethyl-2-methylpyrimidine + glycolaldehyde + 0.5 O2 + hydrogenphosphate  (cytosol)
   Genes: HMPREF1313_RS07955
   MetaNetX MNXR80464

2. hydroxymethylpyrimidine kinase (ATP), EC 2.7.1.49
   4-Amino-5-hydroxymethyl-2-methylpyrimidine + ATP -> 4-Amino-2-methyl-5-phosphomethylpyrimidine + ADP + proton  (cytosol)
   Genes: HMPREF1313_RS07960
   MetaNetX MNXR2985

3. phosphomethylpyrimidine kinase, EC 2.7.4.7
   4-Amino-2-methyl-5-phosphomethylpyrimidine + ATP -> 2-Methyl-4-amino-5-hydroxymethylpyrimidine diphosphate + ADP  (cytosol)
   Genes: 1161744.3.650_18.peg
   MetaNetX MNXR69768

4. thiamine-phosphate diphosphorylase, EC 2.5.1.3
   2-Methyl-4-amino-5-hydroxymethylpyrimidine diphosphate + 4-Methyl-5-(2-phosphoethyl)-thiazole + proton -> Diphosphate + Thiamin monophosphate  (cytosol)
   MetaNetX MNXR55960

5. thiamine-phosphate kinase, EC 2.7.4.16
   ATP + Thiamin monophosphate -> ADP + Thiamine diphosphate  (cytosol)

6. Thiamine-phosphate diphosphorylase
   2-Methyl-4-amino-5-hydroxymethylpyrimidine diphosphate + 4-Methyl-5-[2-(phosphonooxy)ethyl]-1,3-thiazole-2-carboxylate + 2 proton <-> Carbon dioxide + Diphosphate + Thiamin monophosphate  (cytosol)
   Genes: 1161744.3.652_16_5.peg

7. 4-amino-2-methyl-5-phosphomethylpyrimidine synthetase
   5-amino-1-(5-phospho-D-ribosyl)imidazole + Water + Nicotinamide adenine dinucleotide -> 4-Amino-2-methyl-5-phosphomethylpyrimidine + 2 Formate + 3 proton + Nicotinamide adenine dinucleotide - reduced  (cytosol)
   MetaNetX MNXR68362

8. 4-amino-2-methyl-5-phosphomethylpyrimidine synthetase
   5-amino-1-(5-phospho-D-ribosyl)imidazole + S-Adenosyl-L-methionine -> 4-Amino-2-methyl-5-phosphomethylpyrimidine + carbon monoxide + 5-Deoxyadenosine + Formate + 2 proton + L-methionine  (cytosol)
   Genes: 1161744.3.652_16_5.peg

9. Thiazole synthase
   1-deoxy-D-xylulose 5-phosphate + Iminoglycine + Thiocarboxy-[ThiS protein] <-> 2-[(2R,5Z)-2-Carboxy-4-methylthiazol-5(2H)-ylidene]ethyl phosphate + 2 Water + proton + [ThiS protein]  (cytosol)
   Genes: 1161744.3.1891.peg

10. thiazole phosphate synthesis
   ATP + L-cysteine + 1-deoxy-D-xylulose 5-phosphate + L-tyrosine -> 4-Hydroxy-benzyl alcohol + 4-Methyl-5-(2-phosphoethyl)-thiazole + L-alanine + AMP + Carbon dioxide + Water + proton + Diphosphate  (cytosol)
   Genes: unknown gene and (WP_007054451.1 or HMPREF1313_RS09260 or WP_007055093.1) and HMPREF1313_RS01860 and unknown gene and HMPREF1313_RS01850 and HMPREF1313_RS01855
   MetaNetX MNXR69971

11. Thiamin Pyrophosphokinase (Ec 2.7.6.2)
   ATP + Thiamin -> AMP + proton + Thiamine diphosphate  (cytosol)
   Genes: HMPREF1313_RS09330
   KEGG R00619; MetaNetX MNXR104886

12. thiaminase, EC 3.5.99.2
   Water + Thiamin -> 4-Amino-5-hydroxymethyl-2-methylpyrimidine + 4-Methyl-5-(2-hydroxyethyl)-thiazole + proton  (cytosol)
   Genes: HMPREF1313_RS04825 or WP_007052563.1
   MetaNetX MNXR5106

13. hydroxyethylthiazole kinase, EC 2.7.1.50
   4-Methyl-5-(2-hydroxyethyl)-thiazole + ATP -> 4-Methyl-5-(2-phosphoethyl)-thiazole + ADP + proton  (cytosol)
   Genes: HMPREF1313_RS07950 or WP_014485496.1
   MetaNetX MNXR2946

14. Thiamine kinase, EC 2.7.1.89
   ATP + Thiamin -> ADP + proton + Thiamin monophosphate  (cytosol)

Genes: HMPREF1313_RS07955, 1161744.3.652_16_5.peg, 1161744.3.1891.peg, HMPREF1313_RS07950, WP_014485496.1, HMPREF1313_RS07960, 1161744.3.650_18.peg, WP_007054451.1, HMPREF1313_RS09260, WP_007055093.1, HMPREF1313_RS01860, HMPREF1313_RS01850, HMPREF1313_RS01855, HMPREF1313_RS09330, HMPREF1313_RS04825, WP_007052563.1

Subsystem: Thiamine metabolism